iJL480 (Fxe/biomodels): Methionine Metabolism
Organism: Streptococcus pyogenes
6 reactions and 4 genes.
The model file names no subsystems; reactions are grouped by the subsystem or pathway that their identifiers have in BiGG, VMH, KEGG or MetaCyc, so a group may be only a fragment of its pathway.

1. cystathionine g-lyase (CYSTGL), EC 4.4.1.8, 4.4.1.1
   L-Cystathionine + H2O → 2-Oxobutanoate + L-Cysteine + Ammonium  (cytosol)
   Genes: Spy49_0151

2. cystathionine b-lyase (CYSTL), EC 4.4.1.8
   L-Cystathionine + H2O → L-Homocysteine + Ammonium + Pyruvate  (cytosol)
   Genes: Spy49_0151

3. homocysteine S-methyltransferase (HCYSMT), EC 2.1.1.10
   S-Adenosyl-L-methionine + L-Homocysteine → S-Adenosyl-L-homocysteine + H+ + L-Methionine  (cytosol)
   Genes: Spy49_1293c

4. adenosylhomocysteine nucleosidase (AHCYSNS), EC 3.2.2.9
   S-Adenosyl-L-homocysteine + H2O → Adenine + S-Ribosyl-L-homocysteine  (cytosol)
   Genes: Spy49_0378

5. methionine adenosyltransferase (METAT), EC 2.5.1.6
   ATP + H2O + L-Methionine → S-Adenosyl-L-methionine + Phosphate + Diphosphate  (cytosol)
   Genes: Spy49_1083c

6. methionine synthase (METS), EC 2.1.1.13
   5-Methyltetrahydrofolate + L-Homocysteine → H+ + L-Methionine + 5,6,7,8-Tetrahydrofolate  (cytosol)
   Genes: unknown gene